ModelinRefCondition_pgp184_6_9_12_15_c (bgoli/cbmpy-dev): Alternate Carbon Metabolism
Organism: an organism or community that the file does not name
19 reactions.
The model file names no subsystems; reactions are grouped by the subsystem or pathway that their identifiers have in BiGG, VMH, KEGG or MetaCyc, so a group may be only a fragment of its pathway.

1. UDPglucose--hexose-1-phosphate uridylyltransferase, EC 2.7.7.12
   alpha-D-Galactose 1-phosphate + UDPglucose <=> UDPgalactose + D-Glucose 1-phosphate  (cytosol)

2. phosphoglucomutase, EC 5.4.2.2, 5.4.2.5, 5.4.2.8
   D-Glucose 1-phosphate <=> D-Glucose 6-phosphate  (cytosol)

3. UDPglucose 4-epimerase, EC 5.1.3.2
   UDPglucose <=> UDPgalactose  (cytosol)

4. lacaldehyde reductase (S-propane-1,2-diol forming), EC 1.1.1.77
   H+ + NADH + L-Lactaldehyde <=> NAD+ + (S)-Propane-1,2-diol  (cytosol)

5. D-fructokinase // D-fructose(D-mannose)kinase // fructokinase // fructokinase (phosphorylating), EC 2.7.1.1, 2.7.1.4
   ATP + D-Fructose => ADP + H+ + D-Fructose 6-phosphate  (cytosol)

6. mannose-6-phosphate isomerase, EC 5.3.1.8
   D-Mannose 6-phosphate <=> D-Fructose 6-phosphate  (cytosol)

7. phosphopentomutase, EC 5.4.2, 5.4.2.2, 5.4.2.7
   alpha-D-Ribose 1-phosphate <=> alpha-D-Ribose 5-phosphate  (cytosol)

8. Phosphoglycolate phosphatase, EC 3.1.3.18
   H2O + 2-Phosphoglycolate => Phosphate + Glycolate  (cytosol)

9. phosphomannomutase, EC 5.4.2.8
   D-Mannose 1-phosphate <=> D-Mannose 6-phosphate  (cytosol)

10. Deoxyribokinase, EC 2.7.1.15
   ATP + Deoxyribose => ADP + H+ + 2-Deoxy-D-ribose 5-phosphate  (cytosol)

11. deoxyribose-phosphate aldolase, EC 4.1.2.4
   2-Deoxy-D-ribose 5-phosphate => Acetaldehyde + Glyceraldehyde 3-phosphate  (cytosol)

12. alcohol dehydrogenase (glycerol), EC 1.1.1.21, 1.1.1.72
   H+ + NADH + D-Glyceraldehyde <=> NAD+ + Glycerol  (cytosol)

13. Glycerol dehydrogenase, EC 1.1.1.6
   NAD+ + Glycerol => H+ + NADH + Dihydroxyacetone  (cytosol)

14. glycerol kinase, EC 2.7.1.30
   ATP + Glycerol => ADP + H+ + Glycerol 3-phosphate  (cytosol)

15. glycerol-3-phosphate dehydrogenase (NAD), EC 1.1.1.94
   NAD+ + Glycerol 3-phosphate <=> H+ + NADH + Dihydroxyacetone phosphate  (cytosol)

16. Phosphofructokinase (2), EC 2.7.1.11, 2.7.1.144, 2.7.1.56
   ATP + D-Tagatose 6-phosphate => ADP + H+ + D-Tagatose 1,6-biphosphate  (cytosol)

17. Cytidine hydrolase, EC 3.2.2.3, 3.2.2.8
   H2O + Cytidine => Cytosine + D-Ribose  (cytosol)

18. ribokinase, EC 2.7.1.15
   ATP + D-Ribose => ADP + H+ + alpha-D-Ribose 5-phosphate  (cytosol)

19. tartronate semialdehyde reductase, EC 1.1.1, 1.1.1.60
   H+ + NADH + 2-Hydroxy-3-oxopropanoate <=> NAD+ + (R)-Glycerate  (cytosol)